Monobactam biosynthesis - Clostridium perfringens SM101
KEGG pathway cpr00261
Organism: Clostridium perfringens SM101 (Prokaryotes > Bacteria > Clostridia > Clostridium)
Genes are placed on KEGG's reference pathway by orthology. The organism may not use every step.
Class: Metabolism > Biosynthesis of other secondary metabolites

Monobactams are beta-lactam antibiotics containing a monocyclic beta-lactam nucleus, which is structurally different from penicillin and cephalosporin core structures with another fused ring. This diagram shows biosynthesis of nocardicin A, a naturally occurring monobactam, via the pentapeptide formed by condensation of L-4-hydroxyphenylglycine (L-pHPG), L-arginine and L-serine. Other naturally occurring monobactams are also shown but the biosynthetic pathway is not yet fully characterized. Sulfazecin and other 3-aminomonobactamic acid derivatives are derived from serine or threonine, and tabtoxinine-beta-lactam is a phytotoxin. Aztreonam, a synthetic monobactam originally isolated as SQ 26,180 from Chromobacterium violaceum, is the first clinically used monobactam.

## Reactions
- L-Aspartate => 4-Phospho-L-aspartate. ATP + L-Aspartate <=> ADP + 4-Phospho-L-aspartate (R00480, EC 2.7.2.4). Catalysed by aspartate kinase: CPR_1650.
- Pyruvate + L-Aspartate 4-semialdehyde => (2S,4S)-4-Hydroxy-2,3,4,5-tetrahydrodipicolinate. L-Aspartate 4-semialdehyde + Pyruvate <=> (2S,4S)-4-Hydroxy-2,3,4,5-tetrahydrodipicolinate + H2O (R10147, EC 4.3.3.7). Catalysed by 4-hydroxy-tetrahydrodipicolinate synthase: dapA (CPR_1872).
- (2S,4S)-4-Hydroxy-2,3,4,5-tetrahydrodipicolinate => 2,3,4,5-Tetrahydrodipicolinate. 2,3,4,5-Tetrahydrodipicolinate + NAD+ + H2O <=> (2S,4S)-4-Hydroxy-2,3,4,5-tetrahydrodipicolinate + NADH + H+ (R04198, EC 1.17.1.8). Catalysed by 4-hydroxy-tetrahydrodipicolinate reductase: dapB (CPR_1873).
- (2S,4S)-4-Hydroxy-2,3,4,5-tetrahydrodipicolinate => 2,3,4,5-Tetrahydrodipicolinate. 2,3,4,5-Tetrahydrodipicolinate + NADP+ + H2O <=> (2S,4S)-4-Hydroxy-2,3,4,5-tetrahydrodipicolinate + NADPH + H+ (R04199, EC 1.17.1.8). Catalysed by 4-hydroxy-tetrahydrodipicolinate reductase: dapB.
- (S)-4-Hydroxymandelate => 4-Hydroxyphenylglyoxylate. (S)-4-Hydroxymandelate + Oxygen <=> 4-Hydroxyphenylglyoxylate + Hydrogen peroxide (R06633, EC 1.1.3.46). Catalysed by 4-hydroxymandelate oxidase: CPR_1844.

## Other genes on the map
- asd (CPR_1871): aspartate-semialdehyde dehydrogenase [K00133; EC 1.2.1.11]
